Alanine, aspartate and glutamate metabolism in Sutterella wadsworthensis
Subsystem of 40545.0 (lanl/friendlyNets), a genome-scale metabolic model of Sutterella wadsworthensis. It holds 13 reactions and 27 genes.
The model file names no subsystems; reactions are grouped by the subsystem or pathway that their identifiers have in BiGG, VMH, KEGG or MetaCyc, so a group may be only a fragment of its pathway.

- H2O + 2 ATP + CO2 + NH3 => Carbamoylphosphate + 2 ADP + Phosphate + 3 H+ in the cytosol. Carbon-dioxide:ammonia ligase (ADP-forming,carbamate-phosphorylating) (EC 6.3.4.16, 6.3.4.16-), encoded by QQS90137.1.
- 2-Oxoglutarate + L-Alanine <=> Pyruvate + L-Glutamate in the cytosol. L-Alanine:2-oxoglutarate aminotransferase (EC 2.6.1.2), encoded by QQS88713.1.
- L-Glutamine + D-fructose-6-phosphate <=> L-Glutamate + D-Glucosamine phosphate in the cytosol. L-glutamine:D-fructose-6-phosphate isomerase (deaminating) (EC 2.6.1.16), encoded by QQS89510.1.
- ATP + NH3 + L-Glutamate => ADP + Phosphate + L-Glutamine + H+ in the cytosol. L-Glutamate:ammonia ligase (ADP-forming) (EC 6.3.1.2), encoded by QQS89165.1.
- H2O + L-Glutamine => NH3 + L-Glutamate in the cytosol. L-Glutamine amidohydrolase (EC 3.5.1.2, 3.5.1.38, 6.3.5.4), encoded by QQS90399.1 or QQS90881.1 or QQS90882.1.
- H2O + NADP + L-Glutamate <=> NADPH + NH3 + 2-Oxoglutarate + H+ in the cytosol. L-Glutamate:NADP+ oxidoreductase (deaminating) (EC 1.4.1.3, 1.4.1.4), encoded by QQS90945.1 or QQS90406.1 or QQS90405.1.
- 2-Oxoglutarate + L-Aspartate <=> L-Glutamate + Oxaloacetate in the cytosol. L-Aspartate:2-oxoglutarate aminotransferase (EC 2.6.1.1), encoded by QQS90859.1 or QQS88792.1 or QQS90429.1.
- NADP + 2 L-Glutamate <=> NADPH + 2-Oxoglutarate + L-Glutamine + H+ in the cytosol. L-Glutamate:NADP+ oxidoreductase (transaminating) (EC 1.4.1.13), encoded by (QQS90945.1 or QQS90406.1) and QQS90405.1.
- L-Argininosuccinate <=> L-Arginine + Fumarate in the cytosol. 2-(Nomega-L-arginino)succinate arginine-lyase (fumarate-forming) (EC 4.3.2.1), encoded by QQS90001.1 or QQS90421.1 or QQS90262.1 or QQS90903.1 or QQS90879.1 or QQS89224.1.
- L-Aspartate <=> NH3 + Fumarate in the cytosol. L-Aspartate ammonia-lyase (EC 3.5.1.38, 4.3.1.1), encoded by QQS90764.1 or QQS90031.1.
- Citrulline + ATP + L-Aspartate => PPi + AMP + 2 H+ + L-Argininosuccinate in the cytosol. L-Citrulline:L-aspartate ligase (AMP-forming) (EC 6.3.4.5), encoded by QQS90139.1.
- L-Asparagine + H2O => NH3 + L-Aspartate in the cytosol. L-Asparagine amidohydrolase (EC 3.5.1.1, 3.5.1.38), encoded by QQS89305.1 or QQS89834.1 or QQS90816.1 or QQS90141.1 or QQS90587.1.
- ATP + NH3 + L-Aspartate => PPi + AMP + 2 H+ + L-Asparagine in the cytosol. L-Aspartate:ammonia ligase (AMP-forming) (EC 6.3.1.1, 6.3.5.4), no gene assigned.

Genes: QQS88713.1, QQS90001.1, QQS90421.1, QQS90262.1, QQS90903.1, QQS90879.1, QQS89224.1, QQS89510.1, QQS89165.1, QQS90137.1, QQS90399.1, QQS90881.1, QQS90882.1, QQS90945.1, QQS90406.1, QQS90405.1, QQS90859.1, QQS88792.1, QQS90429.1, QQS90139.1, QQS89305.1, QQS89834.1, QQS90816.1, QQS90141.1, QQS90587.1, QQS90764.1, QQS90031.1